One subsystem of SGB_006 (petemeng/metagenomics-best-practices), a genome-scale metabolic model of an organism or community that the file does not name: 11 reactions and 11 genes.

- H2O + NADP + p-Hydroxybenzaldehyde <=> 2 H+ + NADPH + 4-Hydroxybenzoate in the cytosol. 4-Hydroxybenzaldehyde:NADP+ oxidoreductase (EC 1.2.1.96), encoded by SGB_006__k141_14579_1 or SGB_006__k141_28413_9 or SGB_006__k141_37182_3 or SGB_006__k141_39141_5 or SGB_006__k141_42288_2 or SGB_006__k141_51712_3. KEGG R01294; MetaNetX MNXR106904.
- H2O + NADP + Benzaldehyde <=> 2 H+ + NADPH + Benzoate in the cytosol. benzaldehyde:NADP+ oxidoreductase (EC 1.2.1.7), encoded by SGB_006__k141_28413_9. KEGG R01420; MetaNetX MNXR106982.
- NAD + 2-phenylethanol <=> H+ + NADH + alpha-Tolualdehyde in the cytosol. Phenylethylalcohol:NAD+ oxidoreductase (EC 1.1.1.1), encoded by SGB_006__k141_11288_1 or SGB_006__k141_39141_3 or SGB_006__k141_8422_6. KEGG R02611; MetaNetX MNXR95722.
- D-Citramalate <=> H2O + Citraconate in the cytosol. (R)-2-Methylmalate hydro-lyase (EC 4.2.1.35), encoded by SGB_006__k141_17181_2 and SGB_006__k141_17181_3. KEGG R03896; MetaNetX MNXR108509.
- NAD + Tyrosol <=> H+ + NADH + 4-Hydroxyphenylacetaldehyde in the cytosol. 4-Hydroxyphenylethanol:NAD+ oxidoreductase (EC 1.1.1.1), encoded by SGB_006__k141_11288_1 or SGB_006__k141_39141_3 or SGB_006__k141_8422_6. KEGG R04304; MetaNetX MNXR108795.
- H2O + NADP + p-Tolualdehyde <=> 2 H+ + NADPH + Toluate in the cytosol. p-Methylbenzaldehyde:NADP+ oxidoreductase (EC 1.2.1.7), encoded by SGB_006__k141_28413_9. KEGG R05289; MetaNetX MNXR109459.
- H2O + NAD + p-Tolualdehyde <=> 2 H+ + NADH + Toluate in the cytosol. Benzaldehyde dehydrogenase (EC 1.2.1.7), encoded by SGB_006__k141_28413_9. MetaNetX MNXR95031.
- H2O + NADP + o-Tolualdehyde <=> 2 H+ + NADPH + o-Toluate in the cytosol. rxn03934 (EC 1.2.1.7), encoded by SGB_006__k141_28413_9. KEGG R05663; MetaNetX MNXR109745.
- H2O + NADP + m-Tolualdehyde <=> 2 H+ + NADPH + m-toluate in the cytosol. rxn03935 (EC 1.2.1.7), encoded by SGB_006__k141_28413_9. KEGG R05664; MetaNetX MNXR109746.
- H2O + NAD + m-Tolualdehyde <=> 2 H+ + NADH + m-toluate in the cytosol. Benzaldehyde dehydrogenase (EC 1.2.1.7), encoded by SGB_006__k141_28413_9. MetaNetX MNXR94915.
- H2O + NADP + 3-Hydroxybenzaldehyde <=> 2 H+ + NADPH + 3-Hydroxybenzoate in the cytosol. 3-hydroxybenzaldehyde:NADP+ oxidoreductase (EC 1.2.1.7), encoded by SGB_006__k141_28413_9. KEGG R07666; MetaNetX MNXR111261.

Genes: SGB_006__k141_14579_1, SGB_006__k141_28413_9, SGB_006__k141_37182_3, SGB_006__k141_39141_5, SGB_006__k141_42288_2, SGB_006__k141_51712_3, SGB_006__k141_11288_1, SGB_006__k141_39141_3, SGB_006__k141_8422_6, SGB_006__k141_17181_2, SGB_006__k141_17181_3

Subsystem: 2,5-xylenol and 3,5-xylenol degradation